Chlorocyclohexane and chlorobenzene degradation in Rhodobacter sphaeroides (strain ATCC 17023 / 2.4.1 / NCIB 8253 / DSM 158)
Subsystem of Path2Models BMID000000140612, a genome-scale metabolic model of Rhodobacter sphaeroides (strain ATCC 17023 / 2.4.1 / NCIB 8253 / DSM 158). It holds 8 reactions and 3 genes.
The model assigns no subsystems; reactions are grouped by the KEGG pathway of their KEGG reaction, so a group may be only a fragment of its pathway. Arrows are two-way because the pipeline did not curate directions.

1. R06851, EC 1.14.13.-
   H2O + NADP(+) + benzene-1,2,4-triol ⇌ H(+) + hydroquinone + dioxygen + NADPH  (intracellular)
   Genes: RSP_2607
   KEGG R06851

2. benzene,NADH:oxygene 1,2-oxidoreductase, EC 1.14.12.3
   H(+) + NADH(2-) + benzene + dioxygen ⇌ cis-1,2-dihydrobenzene-1,2-diol + NAD(+)  (intracellular)
   Genes: RSP_0900
   KEGG R03543

3. R05448, EC 1.14.13.-
   H2O + 2,6-dichloro-p-hydroquinone + NAD(+) ⇌ H(+) + NADH(2-) + dioxygen + 2,6-dichlorophenol  (intracellular)
   Genes: RSP_2607
   KEGG R05448

4. R05449, EC 1.14.13.-
   H2O + 2,6-dichloro-p-hydroquinone + Cl(-) + 2 NAD(+) ⇌ H(+) + 2 NADH(2-) + dioxygen + 2,4,6-trichlorophenol  (intracellular)
   Genes: RSP_2607
   KEGG R05449

5. R05446, EC 1.14.13.-
   H2O + Cl(-) + 5-chlorohydroxyquinol + 2 NAD(+) ⇌ H(+) + 2 NADH(2-) + 2,5-dichloro-p-quinol + dioxygen  (intracellular)
   Genes: RSP_0900
   KEGG R05446

6. R05406, EC 1.13.11.2
   H(+) + 5-Chloro-2-hydroxymuconic semialdehyde ⇌ 4-chlorocatechol + dioxygen  (intracellular)
   Genes: RSP_3021
   KEGG R05406

7. R04258, EC 1.13.11.1
   2 H(+) + 3-chloro-cis,cis-muconate(2-) ⇌ 4-chlorocatechol + dioxygen  (intracellular)
   KEGG R04258

8. 2-Chloro-2,5-dihydro-5-oxofuran-2-acetate lyase (decyclizing), EC 5.5.1.7
   H(+) + 3-chloro-cis,cis-muconate(2-) ⇌ (2-chloro-5-oxo-2,5-dihydro-2-furyl)acetate  (intracellular)
   KEGG R04259

Genes: RSP_2607, RSP_0900, RSP_3021